AGORA2 Enterococcus faecalis SF24413: Heme synthesis
Organism: Enterococcus faecalis SF24413
7 reactions and 1 gene.

1. Ferrochelatase, Cytosol
   Fe2+ + Protoporphyrin -> 2 H+ + Protoheme  (cytosol)
   MetaNetX MNXR70157

2. glutamate-1-semialdehyde aminotransferase, EC 5.4.3.8
   L-Glutamate 1-semialdehyde <-> 5-Amino-4-oxopentanoate  (cytosol)
   MetaNetX MNXR2422

3. Porphobilinogen Synthase, EC 4.2.1.24
   2 5-Amino-4-oxopentanoate -> 2 H2O + H+ + Porphobilinogen  (cytosol)
   Rhea 24067; KEGG R00036; MetaNetX MNXR103095

4. Hydroxymethylbilane Synthase, EC 2.5.1.61, 4.3.1.8
   H2O + 4 Porphobilinogen -> Hydroxymethylbilane + 4 Ammonium  (cytosol)
   Rhea 13188; KEGG R00084; MetaNetX MNXR100658

5. Uroporphyrinogen-Iii Synthase, EC 4.2.1.75
   Hydroxymethylbilane -> H2O + Uroporphyrinogen III  (cytosol)
   KEGG R03165; MetaNetX MNXR105139

6. Uroporphyrinogen Decarboxylase (Uroporphyrinogen Iii), EC 4.1.1.37
   4 H+ + Uroporphyrinogen III -> 4 CO2 + Coproporphyrinogen III  (cytosol)
   KEGG R03197; MetaNetX MNXR105140

7. Coproporphyrinogen Oxidase (O2 Required), EC 1.3.3.3
   Coproporphyrinogen III + 2 H+ + O2 -> 2 CO2 + 2 H2O + Protoporphyrinogen IX  (cytosol)
   Genes: UCC_RS08890
   Rhea 18260; KEGG R03220; MetaNetX MNXR96880